One subsystem of Published model iND750, a genome-scale metabolic model of Saccharomyces cerevisiae S288C: 1 reaction.
The model file names no subsystems; reactions are grouped by the subsystem or pathway that their identifiers have in BiGG, VMH, KEGG or MetaCyc, so a group may be only a fragment of its pathway.

1. ATP maintenance requirement, EC 3.6.1.15, 3.6.1.3, 3.6.1.5
   ATP + H2O -> ADP + H+ + Phosphate  (cytosol)

Subsystem: Biomass and maintenance functions